# Cardiolipin Biosynthesis CL(18:0/22:5(4Z,7Z,10Z,13Z,16Z)/22:5(7Z,10Z,13Z,16Z,19Z)/22:5(4Z,7Z,10Z,13Z,16Z)) (SMP0093795, PW094816)

Organism: Rattus norvegicus
Category: Metabolic

## Reactions and transport
1. NADH + Dihydroxyacetone phosphate + Hydrogen Ion => NAD + Glycerol 3-phosphate; enzyme: Glycerol-3-phosphate dehydrogenase [NAD(+)], cytoplasmic (Gpd1l)
2. Stearoyl-CoA + Glycerol 3-phosphate => Coenzyme A + LPA(18:0/0:0); enzyme: Glycerol-3-phosphate acyltransferase 2, mitochondrial (Gpat2)
3. Osbondoyl-CoA + LPA(18:0/0:0) => Coenzyme A + PA(18:0/22:5(4Z,7Z,10Z,13Z,16Z)); enzyme: 1-acylglycerol-3-phosphate O-acyltransferase 1
4. Transport: PA(18:0/22:5(4Z,7Z,10Z,13Z,16Z)) [Mitochondrial Outer Membrane] => PA(18:0/22:5(4Z,7Z,10Z,13Z,16Z)) [Mitochondrial Inner Membrane]
5. Cytidine triphosphate + PA(18:0/22:5(4Z,7Z,10Z,13Z,16Z)) => CDP-DG(18:0/22:5(4Z,7Z,10Z,13Z,16Z)) + Pyrophosphate; enzyme: Phosphatidate cytidylyltransferase (Cds2); EC 2.7.7.41
6. CDP-DG(18:0/22:5(4Z,7Z,10Z,13Z,16Z)) + Glycerol 3-phosphate => Cytidine monophosphate + PGP(18:0/22:5(4Z,7Z,10Z,13Z,16Z)); enzyme: CDP-diacylglycerol--glycerol-3-phosphate 3-phosphatidyltransferase (Pgs1); EC 2.7.8.5
7. Water + PGP(18:0/22:5(4Z,7Z,10Z,13Z,16Z)) => PG(18:0/22:5(4Z,7Z,10Z,13Z,16Z)) + Phosphate; enzyme: Phosphatidylglycerophosphatase and protein-tyrosine phosphatase 1 (Ptpmt1)
8. PG(18:0/22:5(4Z,7Z,10Z,13Z,16Z)) + CDP-DG(22:5(7Z,10Z,13Z,16Z,19Z)/22:5(4Z,7Z,10Z,13Z,16Z)) => Cytidine monophosphate + CL(18:0/22:5(4Z,7Z,10Z,13Z,16Z)/22:5(7Z,10Z,13Z,16Z,19Z)/22:5(4Z,7Z,10Z,13Z,16Z)); enzyme: Cardiolipin synthase (CMP-forming) (Crls1)

## Linked pathways
Glycolysis via Dihydroxyacetone phosphate

## Proteins
Phosphatidate cytidylyltransferase (Cds2, G3V8W2); Phosphatidylglycerophosphatase and protein-tyrosine phosphatase 1 (Ptpmt1, G3V7B6); CDP-diacylglycerol--glycerol-3-phosphate 3-phosphatidyltransferase (Pgs1, D4A5W8); Cardiolipin synthase (CMP-forming) (Crls1, Q5U2V5); Glycerol-3-phosphate dehydrogenase [NAD(+)] (Gpd1l, D3ZAP9); Glycerol-3-phosphate acyltransferase 2, mitochondrial (Gpat2, D3ZI76); 1-acylglycerol-3-phosphate O-acyltransferase 1

## Metabolites
CDP-DG(18:0/22:5(4Z,7Z,10Z,13Z,16Z)); CDP-DG(22:5(7Z,10Z,13Z,16Z,19Z)/22:5(4Z,7Z,10Z,13Z,16Z)); CL(18:0/22:5(4Z,7Z,10Z,13Z,16Z)/22:5(7Z,10Z,13Z,16Z,19Z)/22:5(4Z,7Z,10Z,13Z,16Z)); Coenzyme A; Cytidine monophosphate; Cytidine triphosphate; Dihydroxyacetone phosphate; Glycerol 3-phosphate; Hydrogen Ion; LPA(18:0/0:0); NAD; NADH; Osbondoyl-CoA; PA(18:0/22:5(4Z,7Z,10Z,13Z,16Z)); PG(18:0/22:5(4Z,7Z,10Z,13Z,16Z)); PGP(18:0/22:5(4Z,7Z,10Z,13Z,16Z)); Phosphate; Pyrophosphate; Stearoyl-CoA; Water

## Summary
Cardiolipin (CL) is an important component of the inner mitochondrial membrane where it constitutes about 20% of the total lipid composition. It is essential for the optimal function of numerous enzymes that are involved in mitochondrial energy metabolism (Wikipedia). Cardiolipin biosynthesis occurs mainly in the mitochondria, but there also exists an alternative synthesis route for CDP-diacylglycerol that takes place in the endoplasmic reticulum. This second route may supplement this pathway. All membrane-localized enzymes are coloured dark green in the image. First, dihydroxyacetone phosphate (or glycerone phosphate) from glycolysis is used by the cytosolic enzyme glycerol-3-phosphate dehydrogenase [NAD(+)] to synthesize sn-glycerol 3-phosphate. Second, the mitochondrial outer membrane enzyme glycerol-3-phosphate acyltransferase esterifies an acyl-group to the sn-1 position of sn-glycerol 3-phosphate to form 1-acyl-sn-glycerol 3-phosphate (lysophosphatidic acid or LPA). Third, the enzyme 1-acyl-sn-glycerol-3-phosphate acyltransferase converts LPA into phosphatidic acid (PA or 1,2-diacyl-sn-glycerol 3-phosphate) by esterifying an acyl-group to the sn-2 position of the glycerol backbone. PA is then transferred to the inner mitochondrial membrane to continue cardiolipin synthesis. Fourth, magnesium-dependent phosphatidate cytidylyltransferase catalyzes the conversion of PA into CDP-diacylglycerol. Fifth, CDP-diacylglycerol--glycerol-3-phosphate 3-phosphatidyltransferase synthesizes phosphatidylglycerophosphate (PGP). Sixth, phosphatidylglycerophosphatase and protein-tyrosine phosphatase dephosphorylates PGP to form phosphatidylglycerol (PG). Last, cardiolipin synthase catalyzes the synthesis of cardiolipin by transferring a phosphatidyl group from a second CDP-diacylglycerol to PG. It requires a divalent metal cation cofactor.